Inositol phosphate metabolism - Acinetobacter baumannii D1279779
KEGG pathway abad00562
Organism: Acinetobacter baumannii D1279779 (Prokaryotes > Bacteria > other Gammaproteobacteria > Acinetobacter)
The steps and any description are KEGG's general ones. This genome's genes are matched to them by orthology.
Class: Metabolism > Carbohydrate metabolism

## Reactions
1D-myo-Inositol 3-phosphate => myo-Inositol. 1D-myo-Inositol 3-phosphate + H2O <=> myo-Inositol + Orthophosphate (R01187, EC 3.1.3.25). Catalysed by myo-inositol-1(or 4)-monophosphatase: suhB (ABD1_29920).
1-Phosphatidyl-D-myo-inositol => Inositol 1-phosphate. 1-Phosphatidyl-D-myo-inositol + H2O <=> Inositol 1-phosphate + 1,2-Diacyl-sn-glycerol (R03332, EC 3.1.4.3). Catalysed by phospholipase C: plcD (ABD1_00420), plc (ABD1_20510).
Inositol 1-phosphate => myo-Inositol. Inositol 1-phosphate + H2O <=> myo-Inositol + Orthophosphate (R01185, EC 3.1.3.25). Catalysed by myo-inositol-1(or 4)-monophosphatase: suhB.
3-Oxopropanoate => Acetyl-CoA. 3-Oxopropanoate + CoA + NAD+ <=> Acetyl-CoA + CO2 + NADH + H+ (R00705, EC 1.2.1.18, 1.2.1.27). Catalysed by malonate-semialdehyde dehydrogenase (acetylating) / methylmalonate-semialdehyde dehydrogenase: mmsA (ABD1_01030), ABD1_22330.
3-Oxopropanoate => Acetyl-CoA. 3-Oxopropanoate + CoA + NADP+ <=> Acetyl-CoA + CO2 + NADPH + H+ (R00706, EC 1.2.1.18). Catalysed by malonate-semialdehyde dehydrogenase (acetylating) / methylmalonate-semialdehyde dehydrogenase: mmsA, ABD1_22330.
Glycerone phosphate => D-Glyceraldehyde 3-phosphate. D-Glyceraldehyde 3-phosphate <=> Glycerone phosphate (R01015, EC 5.3.1.1). Catalysed by triosephosphate isomerase (TIM): tpiA (ABD1_03060).
myo-Inositol 4-phosphate => myo-Inositol. myo-Inositol 4-phosphate + H2O <=> myo-Inositol + Orthophosphate (R01186, EC 3.1.3.25). Catalysed by myo-inositol-1(or 4)-monophosphatase: suhB.
